Luo2022 - iLJ1162-genome-scale metabolic network Shewanella oneidensis MR-1 (matthew169169/aivc): Biosynthesis of unsaturated fatty acids
Organism: Shewanella oneidensis MR-1
11 reactions and 5 genes.
The model file names no subsystems; reactions are grouped by the subsystem or pathway that their identifiers have in BiGG, VMH, KEGG or MetaCyc, so a group may be only a fragment of its pathway.

1. rxn11726, EC 3.1.2.-
   H2O + (7Z,10Z,13Z,16Z)-Docosatetraenoyl-CoA → CoA + H+ + Adrenic acid  (cytosol)
   Genes: (SO_A0160 or SO_2055) and SO_0077 and SO_0080

2. rxn11723, EC 3.1.2.-
   H2O + Nervonoyl-CoA → CoA + H+ + Nervonic acid  (cytosol)
   Genes: (SO_2055 or SO_A0160) and SO_0077 and SO_0080

3. rxn11724, EC 3.1.2.-
   H2O + (7Z,10Z,13Z,16Z,19Z)-Docosapentaenoyl-CoA → CoA + H+ + Docosapentaenoic acid  (cytosol)
   Genes: (SO_2055 or SO_A0160) and SO_0077 and SO_0080

4. rxn11721, EC 3.1.2.-
   H2O + Icosenoyl-CoA → CoA + H+ + Icosenoic acid  (cytosol)
   Genes: (SO_A0160 or SO_2055) and SO_0077 and SO_0080

5. rxn11719, EC 3.1.2.-
   H2O + Behenoyl-CoA → CoA + H+ + Docosanoate  (cytosol)
   Genes: (SO_2055 or SO_A0160) and SO_0077 and SO_0080

6. rxn11722, EC 3.1.2.-
   H2O + Docosenoyl-CoA → CoA + H+ + Erucic acid  (cytosol)
   Genes: (SO_2055 or SO_A0160) and SO_0077 and SO_0080

7. rxn11801, EC 3.1.2.-
   H2O + (13Z,16Z)-Docosadi-13,16-enoyl-CoA → CoA + H+ + 13,16-Docosadienoic acid  (cytosol)
   Genes: (SO_2055 or SO_A0160) and SO_0077 and SO_0080

8. rxn11727, EC 3.1.2.-
   H2O + (11Z,14Z,17Z)-Icosatrienoyl-CoA → CoA + H+ + ETA  (cytosol)
   Genes: (SO_2055 or SO_A0160) and SO_0077 and SO_0080

9. rxn11720, EC 3.1.2.-
   H2O + Lignoceroyl-CoA → CoA + H+ + tetracosanoate  (cytosol)
   Genes: (SO_A0160 or SO_2055) and SO_0077 and SO_0080

10. rxn11725, EC 3.1.2.-
   H2O + (11Z,14Z)-Icosadienoyl-CoA → CoA + H+ + Icosadienoic acid  (cytosol)
   Genes: (SO_2055 or SO_A0160) and SO_0077 and SO_0080

11. fatty-acid-CoA thioesterase (octadecanoate), EC 3.1.2.2
   H2O + strcoa → CoA + H+ + ocdca  (cytosol)
   Genes: SO_2928

Genes: SO_A0160, SO_2055, SO_0077, SO_0080, SO_2928